Biosynthesis of amino acids - Rhizobium grahamii
KEGG pathway rgr01230
Organism: Rhizobium grahamii (Prokaryotes > Bacteria > Alphaproteobacteria > Rhizobium)
Derived from the reference map by orthology, which does not show that the pathway is active here.
Class: Pathway map

This map presents a modular architecture of the biosynthesis pathways of twenty amino acids, which may be viewed as consisting of the core part and its extensions. The core part is the KEGG module for conversion of three-carbon compounds from glyceraldehyde-3P to pyruvate, together with the pathways around serine and glycine. This KEGG module is the most conserved one in the KEGG MODULE database and is found in almost all the completely sequenced genomes. The extensions are the pathways containing the reaction modules RM001, RM033, RM032, and RM002 for biosynthesis of branched-chain amino acids (left) and basic amino acids (bottom), and the pathways for biosynthesis of histidine and aromatic amino acids (top right). It is interesting to note that the so-called essential amino acids that cannot be synthesized in human and other organisms generally appear in these extensions. Furthermore, the bottom extension of basic amino acids appears to be most divergent containing multiple pathways for lysine biosynthesis and multiple gene sets for arginine biosynthesis.

[Valine/isoleucine biosynthesis, pyruvate => valine / 2-oxobutanoate => isoleucine (module M00019, complete in this genome)]
1) Pyruvate => (S)-2-Acetolactate. (S)-2-Acetolactate + CO2 <=> 2 Pyruvate (R00226, EC 2.2.1.6). Catalysed by acetolactate synthase I/II/III large subunit: FZ934_08980, FZ934_09645, FZ934_09760, alsS (FZ934_25670); acetolactate synthase I/III small subunit: ilvN (FZ934_08975).
2) (S)-2-Acetolactate <=> 3-Hydroxy-3-methyl-2-oxobutanoic acid (R05071, EC 1.1.1.86). Catalysed by ketol-acid reductoisomerase: ilvC (FZ934_08865).
3) 3-Hydroxy-3-methyl-2-oxobutanoic acid => (R)-2,3-Dihydroxy-3-methylbutanoate. (R)-2,3-Dihydroxy-3-methylbutanoate + NADP+ <=> 3-Hydroxy-3-methyl-2-oxobutanoic acid + NADPH + H+ (R04440, EC 1.1.1.86). Catalysed by ketol-acid reductoisomerase: ilvC.
* Alternative to steps 2-3: (S)-2-Acetolactate => (R)-2,3-Dihydroxy-3-methylbutanoate. (R)-2,3-Dihydroxy-3-methylbutanoate + NADP+ <=> (S)-2-Acetolactate + NADPH + H+ (R04439, EC 1.1.1.86). Catalysed by ketol-acid reductoisomerase: ilvC.
4) (R)-2,3-Dihydroxy-3-methylbutanoate => 3-Methyl-2-oxobutanoic acid. (R)-2,3-Dihydroxy-3-methylbutanoate <=> 3-Methyl-2-oxobutanoic acid + H2O (R04441, EC 4.2.1.9). Catalysed by dihydroxy-acid dehydratase: ilvD (FZ934_04690).
5) 3-Methyl-2-oxobutanoic acid <=> L-Valine. L-Valine + 2-Oxoglutarate <=> 3-Methyl-2-oxobutanoic acid + L-Glutamate (R01214, EC 2.6.1.42). Catalysed by branched-chain amino acid aminotransferase: FZ934_02635, FZ934_23665.
6) New starting compound: 2-Oxobutanoate => (S)-2-Aceto-2-hydroxybutanoate. Pyruvate + 2-Oxobutanoate <=> (S)-2-Aceto-2-hydroxybutanoate + CO2 (R08648, EC 2.2.1.6). Catalysed by acetolactate synthase I/II/III large subunit: FZ934_08980, FZ934_09645, FZ934_09760, alsS; acetolactate synthase I/III small subunit: ilvN.
7) (S)-2-Aceto-2-hydroxybutanoate <=> (R)-3-Hydroxy-3-methyl-2-oxopentanoate (R05069, EC 1.1.1.86). Catalysed by ketol-acid reductoisomerase: ilvC.
8) (R)-3-Hydroxy-3-methyl-2-oxopentanoate => (R)-2,3-Dihydroxy-3-methylpentanoate. (R)-2,3-Dihydroxy-3-methylpentanoate + NADP+ <=> (R)-3-Hydroxy-3-methyl-2-oxopentanoate + NADPH + H+ (R05068, EC 1.1.1.86). Catalysed by ketol-acid reductoisomerase: ilvC.
9) (R)-2,3-Dihydroxy-3-methylpentanoate => (S)-3-Methyl-2-oxopentanoic acid. (R)-2,3-Dihydroxy-3-methylpentanoate <=> (S)-3-Methyl-2-oxopentanoic acid + H2O (R05070, EC 4.2.1.9). Catalysed by dihydroxy-acid dehydratase: ilvD.
10) (S)-3-Methyl-2-oxopentanoic acid <=> L-Isoleucine. L-Isoleucine + 2-Oxoglutarate <=> (S)-3-Methyl-2-oxopentanoic acid + L-Glutamate (R02199, EC 2.6.1.42). Catalysed by branched-chain amino acid aminotransferase: FZ934_02635, FZ934_23665.

[Histidine biosynthesis, PRPP => histidine (module M00026, complete in this genome)]
1) 5-Phospho-alpha-D-ribose 1-diphosphate => 1-(5-Phospho-D-ribosyl)-ATP. 1-(5-Phospho-D-ribosyl)-ATP + Diphosphate <=> ATP + 5-Phospho-alpha-D-ribose 1-diphosphate (R01071, EC 2.4.2.17). Catalysed by ATP phosphoribosyltransferase: FZ934_01185; ATP phosphoribosyltransferase regulatory subunit: FZ934_01180.
2) 1-(5-Phospho-D-ribosyl)-ATP => Phosphoribosyl-AMP. 1-(5-Phospho-D-ribosyl)-ATP + H2O <=> Phosphoribosyl-AMP + Diphosphate (R04035, EC 3.6.1.31). Catalysed by phosphoribosyl-ATP pyrophosphohydrolase: FZ934_16585.
3) Phosphoribosyl-AMP => 5-(5-Phospho-D-ribosylaminoformimino)-1-(5-phosphoribosyl)-imidazole-4-carboxamide. Phosphoribosyl-AMP + H2O <=> 5-(5-Phospho-D-ribosylaminoformimino)-1-(5-phosphoribosyl)-imidazole-4-carboxamide (R04037, EC 3.5.4.19). Catalysed by phosphoribosyl-AMP cyclohydrolase: hisI (FZ934_06440).
4) 5-(5-Phospho-D-ribosylaminoformimino)-1-(5-phosphoribosyl)-imidazole-4-carboxamide <=> N-(5'-Phospho-D-1'-ribulosylformimino)-5-amino-1-(5''-phospho-D-ribosyl)-4-imidazolecarboxamide (R04640, EC 5.3.1.16). Catalysed by phosphoribosylformimino-5-aminoimidazole carboxamide ribotide isomerase: hisA (FZ934_16595).
5) N-(5'-Phospho-D-1'-ribulosylformimino)-5-amino-1-(5''-phospho-D-ribosyl)-4-imidazolecarboxamide => D-erythro-1-(Imidazol-4-yl)glycerol 3-phosphate. N-(5'-Phospho-D-1'-ribulosylformimino)-5-amino-1-(5''-phospho-D-ribosyl)-4-imidazolecarboxamide + L-Glutamine <=> D-erythro-1-(Imidazol-4-yl)glycerol 3-phosphate + 1-(5'-Phosphoribosyl)-5-amino-4-imidazolecarboxamide + L-Glutamate (R04558, EC 4.3.2.10). Catalysed by imidazole glycerol-phosphate synthase subunit HisF: hisF (FZ934_16590); imidazole glycerol-phosphate synthase subunit HisH: hisH (FZ934_16600).
6) D-erythro-1-(Imidazol-4-yl)glycerol 3-phosphate => 3-(Imidazol-4-yl)-2-oxopropyl phosphate. D-erythro-1-(Imidazol-4-yl)glycerol 3-phosphate <=> 3-(Imidazol-4-yl)-2-oxopropyl phosphate + H2O (R03457, EC 4.2.1.19). Catalysed by imidazoleglycerol-phosphate dehydratase: hisB (FZ934_16610).
7) 3-(Imidazol-4-yl)-2-oxopropyl phosphate => L-Histidinol phosphate. L-Histidinol phosphate + 2-Oxoglutarate <=> 3-(Imidazol-4-yl)-2-oxopropyl phosphate + L-Glutamate (R03243, EC 2.6.1.9). Catalysed by histidinol-phosphate aminotransferase: FZ934_03335, FZ934_14965, FZ934_26580.
8) L-Histidinol phosphate => L-Histidinol. L-Histidinol phosphate + H2O <=> L-Histidinol + Orthophosphate (R03013, EC 3.1.3.15). Catalysed by histidinol-phosphatase: hisN (FZ934_13505).
9) L-Histidinol => L-Histidinal. L-Histidinol + NAD+ <=> L-Histidinal + NADH + H+ (R03012, EC 1.1.1.23). Catalysed by histidinol dehydrogenase: hisD (FZ934_00295), hisD (FZ934_26590).
10) L-Histidinal => L-Histidine. L-Histidinal + H2O + NAD+ <=> L-Histidine + NADH + H+ (R01163, EC 1.1.1.23). Catalysed by histidinol dehydrogenase: hisD.

[Shikimate pathway, phosphoenolpyruvate + erythrose-4P => chorismate (module M00022, complete in this genome)]
1) Phosphoenolpyruvate + D-Erythrose 4-phosphate => 2-Dehydro-3-deoxy-D-arabino-heptonate 7-phosphate. Phosphoenolpyruvate + D-Erythrose 4-phosphate + H2O <=> 2-Dehydro-3-deoxy-D-arabino-heptonate 7-phosphate + Orthophosphate (R01826, EC 2.5.1.54). Catalysed by 3-deoxy-7-phosphoheptulonate synthase: FZ934_06860, FZ934_08245.
2) 2-Dehydro-3-deoxy-D-arabino-heptonate 7-phosphate => 3-Dehydroquinate. 2-Dehydro-3-deoxy-D-arabino-heptonate 7-phosphate <=> 3-Dehydroquinate + Orthophosphate (R03083, EC 4.2.3.4). Catalysed by 3-dehydroquinate synthase: FZ934_14570.
3) 3-Dehydroquinate => 3-Dehydroshikimate. 3-Dehydroquinate <=> 3-Dehydroshikimate + H2O (R03084, EC 4.2.1.10). Catalysed by 3-dehydroquinate dehydratase II: aroQ (FZ934_05230), aroQ (FZ934_27030).
4) 3-Dehydroshikimate => Shikimate. Shikimate + NADP+ <=> 3-Dehydroshikimate + NADPH + H+ (R02413, EC 1.1.1.25). Catalysed by shikimate dehydrogenase: FZ934_16390.
5) Shikimate => Shikimate 3-phosphate. ATP + Shikimate <=> ADP + Shikimate 3-phosphate (R02412, EC 2.7.1.71). Catalysed by shikimate kinase: FZ934_14565.
6) Shikimate 3-phosphate => 5-O-(1-Carboxyvinyl)-3-phosphoshikimate. Phosphoenolpyruvate + Shikimate 3-phosphate <=> Orthophosphate + 5-O-(1-Carboxyvinyl)-3-phosphoshikimate (R03460, EC 2.5.1.19). Catalysed by 3-phosphoshikimate 1-carboxyvinyltransferase: FZ934_01505.
7) 5-O-(1-Carboxyvinyl)-3-phosphoshikimate => Chorismate. 5-O-(1-Carboxyvinyl)-3-phosphoshikimate <=> Chorismate + Orthophosphate (R01714, EC 4.2.3.5). Catalysed by chorismate synthase: aroC (FZ934_01730).

[Tryptophan biosynthesis, chorismate => tryptophan (module M00023, complete in this genome)]
1) Chorismate => Anthranilate. Chorismate + Ammonia <=> Anthranilate + Pyruvate + H2O (R00985, EC 4.1.3.27). Catalysed by anthranilate synthase: FZ934_10560. Alternatively: Chorismate + L-Glutamine <=> Anthranilate + Pyruvate + L-Glutamate (R00986, EC 4.1.3.27). Catalysed by anthranilate synthase: FZ934_10560.
2) Anthranilate => N-(5-Phospho-D-ribosyl)anthranilate. N-(5-Phospho-D-ribosyl)anthranilate + Diphosphate <=> Anthranilate + 5-Phospho-alpha-D-ribose 1-diphosphate (R01073, EC 2.4.2.18). Catalysed by anthranilate phosphoribosyltransferase: trpD (FZ934_06595).
3) N-(5-Phospho-D-ribosyl)anthranilate <=> 1-(2-Carboxyphenylamino)-1-deoxy-D-ribulose 5-phosphate (R03509, EC 5.3.1.24). Catalysed by phosphoribosylanthranilate isomerase: FZ934_16470.
4) 1-(2-Carboxyphenylamino)-1-deoxy-D-ribulose 5-phosphate => Indoleglycerol phosphate. 1-(2-Carboxyphenylamino)-1-deoxy-D-ribulose 5-phosphate <=> Indoleglycerol phosphate + CO2 + H2O (R03508, EC 4.1.1.48). Catalysed by indole-3-glycerol phosphate synthase: trpC (FZ934_06590).
5) Indoleglycerol phosphate => L-Tryptophan. L-Serine + Indoleglycerol phosphate <=> L-Tryptophan + D-Glyceraldehyde 3-phosphate + H2O (R02722, EC 4.2.1.20). Catalysed by tryptophan synthase alpha chain: FZ934_16480; tryptophan synthase beta chain: trpB (FZ934_16475).

[Glycolysis, core module involving three-carbon compounds (module M00002, complete in this genome)]
1) Glycerone phosphate <=> D-Glyceraldehyde 3-phosphate. D-Glyceraldehyde 3-phosphate <=> Glycerone phosphate (R01015, EC 5.3.1.1). Catalysed by triosephosphate isomerase (TIM): FZ934_06525.
2) D-Glyceraldehyde 3-phosphate <=> 3-Phospho-D-glyceroyl phosphate. D-Glyceraldehyde 3-phosphate + Orthophosphate + NAD+ <=> 3-Phospho-D-glyceroyl phosphate + NADH + H+ (R01061, EC 1.2.1.12). Catalysed by glyceraldehyde 3-phosphate dehydrogenase (phosphorylating): gap (FZ934_13015), FZ934_27115.
3) 3-Phospho-D-glyceroyl phosphate <=> 3-Phospho-D-glycerate. ATP + 3-Phospho-D-glycerate <=> ADP + 3-Phospho-D-glyceroyl phosphate (R01512, EC 2.7.2.3). Catalysed by phosphoglycerate kinase: FZ934_13030.
4) 3-Phospho-D-glycerate <=> 2-Phospho-D-glycerate. 2-Phospho-D-glycerate <=> 3-Phospho-D-glycerate (R01518, EC 5.4.2.11). Catalysed by 2,3-bisphosphoglycerate-dependent phosphoglycerate mutase: FZ934_17565, FZ934_21050.
5) 2-Phospho-D-glycerate <=> Phosphoenolpyruvate. 2-Phospho-D-glycerate <=> Phosphoenolpyruvate + H2O (R00658, EC 4.2.1.11). Catalysed by enolase 1/2/3: FZ934_06065.
6) Phosphoenolpyruvate => Pyruvate. ATP + Pyruvate <=> ADP + Phosphoenolpyruvate (R00200, EC 2.7.1.40). Catalysed by pyruvate kinase: pyk (FZ934_13270).

[Ornithine biosynthesis, glutamate => ornithine (module M00028, complete in this genome)]
1) L-Glutamate => N-Acetyl-L-glutamate. Acetyl-CoA + L-Glutamate <=> CoA + N-Acetyl-L-glutamate (R00259, EC 2.3.1.1). Catalysed by glutamate N-acetyltransferase / amino-acid N-acetyltransferase: argJ (FZ934_14735).
2) N-Acetyl-L-glutamate => N-Acetyl-L-glutamate 5-phosphate. ATP + N-Acetyl-L-glutamate <=> ADP + N-Acetyl-L-glutamate 5-phosphate (R02649, EC 2.7.2.8). Catalysed by acetylglutamate kinase: argB (FZ934_18645).
3) N-Acetyl-L-glutamate 5-phosphate => N-Acetyl-L-glutamate 5-semialdehyde. N-Acetyl-L-glutamate 5-semialdehyde + Orthophosphate + NADP+ <=> N-Acetyl-L-glutamate 5-phosphate + NADPH + H+ (R03443, EC 1.2.1.38). Catalysed by N-acetyl-gamma-glutamyl-phosphate reductase: argC (FZ934_04745).
4) N-Acetyl-L-glutamate 5-semialdehyde => N-Acetylornithine. N-Acetylornithine + 2-Oxoglutarate <=> N-Acetyl-L-glutamate 5-semialdehyde + L-Glutamate (R02283, EC 2.6.1.11). Catalysed by acetylornithine/N-succinyldiaminopimelate aminotransferase: FZ934_18975.
5) N-Acetylornithine => L-Ornithine. N-Acetylornithine + L-Glutamate <=> L-Ornithine + N-Acetyl-L-glutamate (R02282, EC 2.3.1.35). Catalysed by glutamate N-acetyltransferase / amino-acid N-acetyltransferase: argJ.

[Pentose phosphate pathway, non-oxidative phase, fructose-6P => ribose-5P (module M00007, complete in this genome)]
1) D-Fructose 6-phosphate + D-Glyceraldehyde 3-phosphate <=> D-Erythrose 4-phosphate + D-Xylulose 5-phosphate (R01067, EC 2.2.1.1). Catalysed by transketolase: tkt (FZ934_13010), FZ934_26425, FZ934_26430.
2) D-Erythrose 4-phosphate + D-Fructose 6-phosphate <=> Sedoheptulose 7-phosphate + D-Glyceraldehyde 3-phosphate. Sedoheptulose 7-phosphate + D-Glyceraldehyde 3-phosphate <=> D-Erythrose 4-phosphate + D-Fructose 6-phosphate (R08575, EC 2.2.1.2). Catalysed by transaldolase: tal (FZ934_14155).
3) Sedoheptulose 7-phosphate + D-Glyceraldehyde 3-phosphate <=> D-Ribose 5-phosphate + D-Xylulose 5-phosphate (R01641, EC 2.2.1.1). Catalysed by transketolase: tkt, FZ934_26425, FZ934_26430.
4) D-Xylulose 5-phosphate <=> D-Ribulose 5-phosphate. D-Ribulose 5-phosphate <=> D-Xylulose 5-phosphate (R01529, EC 5.1.3.1). Catalysed by ribulose-phosphate 3-epimerase: FZ934_07145.
5) D-Ribulose 5-phosphate <=> D-Ribose 5-phosphate. D-Ribose 5-phosphate <=> D-Ribulose 5-phosphate (R01056, EC 5.3.1.6). Catalysed by ribose 5-phosphate isomerase A: rpiA (FZ934_06880).

[Serine biosynthesis, glycerate-3P => serine (module M00020, complete in this genome)]
1) 3-Phospho-D-glycerate <=> 3-Phosphonooxypyruvate. 3-Phospho-D-glycerate + NAD+ <=> 3-Phosphonooxypyruvate + NADH + H+ (R01513, EC 1.1.1.95). Catalysed by D-3-phosphoglycerate dehydrogenase / 2-oxoglutarate reductase: FZ934_12810, FZ934_24765, FZ934_24950.
2) 3-Phosphonooxypyruvate <=> O-Phospho-L-serine. O-Phospho-L-serine + 2-Oxoglutarate <=> 3-Phosphonooxypyruvate + L-Glutamate (R04173, EC 2.6.1.52). Catalysed by phosphoserine aminotransferase: FZ934_12815.
3) O-Phospho-L-serine => L-Serine. O-Phospho-L-serine + H2O <=> L-Serine + Orthophosphate (R00582, EC 3.1.3.3). Catalysed by phosphoserine phosphatase: serB (FZ934_08995).

[Citrate cycle, first carbon oxidation, oxaloacetate => 2-oxoglutarate (module M00010, complete in this genome)]
1) Oxaloacetate + Acetyl-CoA => Citrate. Citrate + CoA <=> Acetyl-CoA + H2O + Oxaloacetate (R00351, EC 2.3.3.1). Catalysed by citrate synthase: gltA (FZ934_06040), FZ934_06550.
2) Citrate => Isocitrate. Citrate <=> cis-Aconitate + H2O (R01325, EC 4.2.1.3). Catalysed by aconitate hydratase 2 / 2-methylisocitrate dehydratase: FZ934_22290; aconitate hydratase A / 2-methylisocitrate dehydratase: acnA (FZ934_15390). Then: Isocitrate <=> cis-Aconitate + H2O (R01900, EC 4.2.1.3). Catalysed by aconitate hydratase 2 / 2-methylisocitrate dehydratase: FZ934_22290; aconitate hydratase A / 2-methylisocitrate dehydratase: acnA. Alternatively: Citrate <=> Isocitrate (R01324, EC 4.2.1.3). Catalysed by aconitate hydratase 2 / 2-methylisocitrate dehydratase: FZ934_22290; aconitate hydratase A / 2-methylisocitrate dehydratase: acnA.
3) Isocitrate => 2-Oxoglutarate. Isocitrate + NADP+ <=> Oxalosuccinate + NADPH + H+ (R01899, EC 1.1.1.42). Catalysed by isocitrate dehydrogenase: FZ934_07305. Then: Oxalosuccinate <=> 2-Oxoglutarate + CO2 (R00268, EC 1.1.1.42). Catalysed by isocitrate dehydrogenase: FZ934_07305. Alternatively: Isocitrate + NADP+ <=> 2-Oxoglutarate + CO2 + NADPH + H+ (R00267, EC 1.1.1.42). Catalysed by isocitrate dehydrogenase: FZ934_07305.

[Proline biosynthesis, glutamate => proline (module M00015, complete in this genome)]
1) L-Glutamate => L-Glutamyl 5-phosphate. ATP + L-Glutamate <=> ADP + L-Glutamyl 5-phosphate (R00239, EC 2.7.2.11). Catalysed by glutamate 5-kinase: FZ934_16070.
2) L-Glutamyl 5-phosphate => L-Glutamate 5-semialdehyde. L-Glutamate 5-semialdehyde + Orthophosphate + NADP+ <=> L-Glutamyl 5-phosphate + NADPH + H+ (R03313, EC 1.2.1.41). Catalysed by glutamate-5-semialdehyde dehydrogenase: FZ934_16065.
3) L-Glutamate 5-semialdehyde => (S)-1-Pyrroline-5-carboxylate. L-Glutamate 5-semialdehyde <=> (S)-1-Pyrroline-5-carboxylate + H2O (R03314). Non-enzymatic.
4) (S)-1-Pyrroline-5-carboxylate => L-Proline. L-Proline + NADP+ <=> (S)-1-Pyrroline-5-carboxylate + NADPH + H+ (R01251, EC 1.5.1.2). Catalysed by pyrroline-5-carboxylate reductase: FZ934_10250, FZ934_21890.

[Arginine biosynthesis, ornithine => arginine (module M00844, complete in this genome)]
1) Carbamoyl phosphate + L-Ornithine => L-Citrulline. Carbamoyl phosphate + L-Ornithine <=> Orthophosphate + L-Citrulline (R01398, EC 2.1.3.3). Catalysed by ornithine carbamoyltransferase: FZ934_02190, argF (FZ934_18980).
2) L-Citrulline + L-Aspartate => N-(L-Arginino)succinate. ATP + L-Citrulline + L-Aspartate <=> AMP + Diphosphate + N-(L-Arginino)succinate (R01954, EC 6.3.4.5). Catalysed by argininosuccinate synthase: FZ934_15290.
3) N-(L-Arginino)succinate => L-Arginine + Fumarate. N-(L-Arginino)succinate <=> Fumarate + L-Arginine (R01086, EC 4.3.2.1). Catalysed by argininosuccinate lyase: argH (FZ934_14890).

[Lysine biosynthesis, succinyl-DAP pathway, aspartate => lysine (module M00016, partly present)]
1) L-Aspartate => 4-Phospho-L-aspartate. ATP + L-Aspartate <=> ADP + 4-Phospho-L-aspartate (R00480, EC 2.7.2.4). Catalysed by aspartate kinase: FZ934_14660.
2) 4-Phospho-L-aspartate => L-Aspartate 4-semialdehyde. Reaction R02291. No gene is listed for this step.
3) L-Aspartate 4-semialdehyde => (2S,4S)-4-Hydroxy-2,3,4,5-tetrahydrodipicolinate. L-Aspartate 4-semialdehyde + Pyruvate <=> (2S,4S)-4-Hydroxy-2,3,4,5-tetrahydrodipicolinate + H2O (R10147, EC 4.3.3.7). Catalysed by 4-hydroxy-tetrahydrodipicolinate synthase: FZ934_03440, FZ934_04725, FZ934_24225, FZ934_24745, FZ934_26155, FZ934_26295.
4) (2S,4S)-4-Hydroxy-2,3,4,5-tetrahydrodipicolinate => 2,3,4,5-Tetrahydrodipicolinate. 2,3,4,5-Tetrahydrodipicolinate + NAD+ + H2O <=> (2S,4S)-4-Hydroxy-2,3,4,5-tetrahydrodipicolinate + NADH + H+ (R04198, EC 1.17.1.8). Catalysed by 4-hydroxy-tetrahydrodipicolinate reductase: FZ934_17560. Alternatively: 2,3,4,5-Tetrahydrodipicolinate + NADP+ + H2O <=> (2S,4S)-4-Hydroxy-2,3,4,5-tetrahydrodipicolinate + NADPH + H+ (R04199, EC 1.17.1.8). Catalysed by 4-hydroxy-tetrahydrodipicolinate reductase: FZ934_17560.
5) 2,3,4,5-Tetrahydrodipicolinate => N-Succinyl-2-L-amino-6-oxoheptanedioate. Succinyl-CoA + 2,3,4,5-Tetrahydrodipicolinate + H2O <=> CoA + N-Succinyl-2-L-amino-6-oxoheptanedioate (R04365, EC 2.3.1.117). Catalysed by 2,3,4,5-tetrahydropyridine-2,6-dicarboxylate N-succinyltransferase: dapD (FZ934_18620).
6) N-Succinyl-2-L-amino-6-oxoheptanedioate => N-Succinyl-LL-2,6-diaminoheptanedioate. N-Succinyl-LL-2,6-diaminoheptanedioate + 2-Oxoglutarate <=> N-Succinyl-2-L-amino-6-oxoheptanedioate + L-Glutamate (R04475, EC 2.6.1.17). Catalysed by acetylornithine/N-succinyldiaminopimelate aminotransferase: FZ934_18975.
7) N-Succinyl-LL-2,6-diaminoheptanedioate => LL-2,6-Diaminoheptanedioate. N-Succinyl-LL-2,6-diaminoheptanedioate + H2O <=> Succinate + LL-2,6-Diaminoheptanedioate (R02734, EC 3.5.1.18). Catalysed by succinyl-diaminopimelate desuccinylase: dapE (FZ934_18615).
8) LL-2,6-Diaminoheptanedioate <=> meso-2,6-Diaminoheptanedioate (R02735, EC 5.1.1.7). Catalysed by diaminopimelate epimerase: FZ934_15445.
9) meso-2,6-Diaminoheptanedioate => L-Lysine. meso-2,6-Diaminoheptanedioate <=> L-Lysine + CO2 (R00451, EC 4.1.1.20). Catalysed by diaminopimelate decarboxylase: lysA (FZ934_14900).

[Methionine biosynthesis, aspartate => homoserine => methionine (module M00017, partly present)]
1) L-Aspartate => 4-Phospho-L-aspartate. Reaction R00480 (FZ934_14660), as in step 1 of module M00016.
2) 4-Phospho-L-aspartate => L-Aspartate 4-semialdehyde. Reaction R02291. No gene is listed for this step.
3) L-Aspartate 4-semialdehyde => L-Homoserine. L-Homoserine + NAD+ <=> L-Aspartate 4-semialdehyde + NADH + H+ (R01773, EC 1.1.1.3). Catalysed by homoserine dehydrogenase: FZ934_05735. Alternatively: L-Homoserine + NADP+ <=> L-Aspartate 4-semialdehyde + NADPH + H+ (R01775, EC 1.1.1.3). Catalysed by homoserine dehydrogenase: FZ934_05735.
4) L-Homoserine => O-Succinyl-L-homoserine. Succinyl-CoA + L-Homoserine <=> CoA + O-Succinyl-L-homoserine (R01777, EC 2.3.1.46). Catalysed by homoserine O-succinyltransferase/O-acetyltransferase: FZ934_15835.
5) O-Succinyl-L-homoserine => L-Cystathionine. Reaction R03260. No gene is listed for this step.
6) From the product of step 3: L-Homoserine => O-Phospho-L-homoserine. ATP + L-Homoserine <=> ADP + O-Phospho-L-homoserine (R01771, EC 2.7.1.39). Catalysed by homoserine kinase type II: FZ934_01845.
7) O-Phospho-L-homoserine => L-Cystathionine. Reaction R13363. No gene is listed for this step.
8) L-Cystathionine => L-Homocysteine. L-Cystathionine + H2O <=> L-Homocysteine + Ammonia + Pyruvate (R01286, EC 4.4.1.13). Catalysed by cysteine-S-conjugate beta-lyase: FZ934_05895; cysteine-S-conjugate beta-lyase: FZ934_26305.
9) L-Homocysteine => L-Methionine. 5-Methyltetrahydrofolate + L-Homocysteine <=> Tetrahydrofolate + L-Methionine (R00946, EC 2.1.1.13). Catalysed by 5-methyltetrahydrofolate--homocysteine methyltransferase: metH (FZ934_09460).

[Phenylalanine biosynthesis, chorismate => phenylpyruvate => phenylalanine (module M00024, partly present)]
1) Chorismate <=> Prephenate (R01715, EC 5.4.99.5). Catalysed by chorismate mutase: FZ934_15470.
2) Prephenate => Phenylpyruvate. Prephenate <=> Phenylpyruvate + H2O + CO2 (R01373, EC 4.2.1.51). Catalysed by prephenate dehydratase: FZ934_16780.
3) Phenylpyruvate => L-Phenylalanine. L-Phenylalanine + 2-Oxoglutarate <=> Phenylpyruvate + L-Glutamate (R00694, EC 2.6.1.1, 2.6.1.9). Catalysed by aspartate aminotransferase: FZ934_10175, FZ934_24255; histidinol-phosphate aminotransferase: FZ934_03335, FZ934_14965, FZ934_26580.

[Isoleucine biosynthesis, pyruvate => 2-oxobutanoate (module M00535, partly present)]
1) Pyruvate => (R)-2-Methylmalate. Reaction R07399. No gene is listed for this step.
2) (R)-2-Methylmalate => 2-Methylmaleate. (R)-2-Methylmalate <=> 2-Methylmaleate + H2O (R03896, EC 4.2.1.35). Catalysed by 3-isopropylmalate/(R)-2-methylmalate dehydratase large subunit: leuC (FZ934_15525); 3-isopropylmalate/(R)-2-methylmalate dehydratase small subunit: leuD (FZ934_15960).
3) 2-Methylmaleate => D-erythro-3-Methylmalate. 2-Methylmaleate + H2O <=> D-erythro-3-Methylmalate (R03898, EC 4.2.1.35). Catalysed by 3-isopropylmalate/(R)-2-methylmalate dehydratase large subunit: leuC; 3-isopropylmalate/(R)-2-methylmalate dehydratase small subunit: leuD.
4) D-erythro-3-Methylmalate => 2-Oxobutanoate. 2-Oxobutanoate + CO2 + NADH + H+ <=> D-erythro-3-Methylmalate + NAD+ (R00994, EC 1.1.1.85). Catalysed by 3-isopropylmalate dehydrogenase: leuB (FZ934_15950).

[Further reactions]
* L-Threonine => 2-Oxobutanoate. L-Threonine <=> 2-Oxobutanoate + Ammonia (R00996, EC 4.3.1.19). Catalysed by threonine dehydratase: ilvA (FZ934_05335), FZ934_13230; L-serine/L-threonine ammonia-lyase: FZ934_15955.
* S-Adenosyl-L-homocysteine => S-Ribosyl-L-homocysteine. S-Adenosyl-L-homocysteine + H2O <=> S-Ribosyl-L-homocysteine + Adenine (R00194, EC 3.2.2.9). Catalysed by adenosylhomocysteine nucleosidase: FZ934_17955.
* L-Arginine => L-Ornithine + Urea. L-Arginine + H2O <=> L-Ornithine + Urea (R00551, EC 3.5.3.1). Catalysed by arginase: rocF (FZ934_14380).
* O-Phospho-L-homoserine => L-Threonine. O-Phospho-L-homoserine + H2O <=> L-Threonine + Orthophosphate (R01466, EC 4.2.3.1). Catalysed by threonine synthase: FZ934_01980.
* D-Fructose 1,6-bisphosphate <=> D-Glyceraldehyde 3-phosphate. D-Fructose 1,6-bisphosphate <=> Glycerone phosphate + D-Glyceraldehyde 3-phosphate (R01068, EC 4.1.2.13). Catalysed by fructose-bisphosphate aldolase, class I: FZ934_13035.
* Prephenate => 3-(4-Hydroxyphenyl)pyruvate. Prephenate + NAD+ <=> 3-(4-Hydroxyphenyl)pyruvate + CO2 + NADH + H+ (R01728, EC 1.3.1.12). Catalysed by cyclohexadieny/prephenate dehydrogenase: FZ934_14960.
* 3-(4-Hydroxyphenyl)pyruvate => L-Tyrosine. L-Tyrosine + 2-Oxoglutarate <=> 3-(4-Hydroxyphenyl)pyruvate + L-Glutamate (R00734, EC 2.6.1.1, 2.6.1.9). Catalysed by aspartate aminotransferase: FZ934_10175, FZ934_24255; histidinol-phosphate aminotransferase: FZ934_03335, FZ934_14965, FZ934_26580.
* L-Arogenate => L-Tyrosine. L-Arogenate + NAD+ <=> L-Tyrosine + CO2 + NADH + H+ (R00732, EC 1.3.1.43). Catalysed by cyclohexadieny/prephenate dehydrogenase: FZ934_14960.
* L-Arogenate => L-Phenylalanine. L-Arogenate <=> L-Phenylalanine + H2O + CO2 (R00691, EC 4.2.1.51). Catalysed by prephenate dehydratase: FZ934_16780.
* L-Serine => O-Acetyl-L-serine. L-Serine + Acetyl-CoA <=> O-Acetyl-L-serine + CoA (R00586, EC 2.3.1.30). Catalysed by serine O-acetyltransferase: cysE (FZ934_05915), FZ934_22870.
* D-Ribose 5-phosphate => 5-Phospho-alpha-D-ribose 1-diphosphate. ATP + D-Ribose 5-phosphate <=> AMP + 5-Phospho-alpha-D-ribose 1-diphosphate (R01049, EC 2.7.6.1). Catalysed by ribose-phosphate pyrophosphokinase: FZ934_10290.
* Pyruvate => Oxaloacetate. ATP + Pyruvate + HCO3- <=> ADP + Orthophosphate + Oxaloacetate (R00344, EC 6.4.1.1). Catalysed by pyruvate carboxylase: pyc (FZ934_15920), pyc (FZ934_24985).
* 3-Methyl-2-oxobutanoic acid => alpha-Isopropylmalate. alpha-Isopropylmalate + CoA <=> Acetyl-CoA + 3-Methyl-2-oxobutanoic acid + H2O (R01213, EC 2.3.3.13). Catalysed by 2-isopropylmalate synthase: FZ934_03645, leuA (FZ934_10515).
* alpha-Isopropylmalate => (2R,3S)-3-Isopropylmalate. (2R,3S)-3-Isopropylmalate <=> alpha-Isopropylmalate (R10170, EC 4.2.1.33). Catalysed by 3-isopropylmalate/(R)-2-methylmalate dehydratase large subunit: leuC; 3-isopropylmalate/(R)-2-methylmalate dehydratase small subunit: leuD.
* (2R,3S)-3-Isopropylmalate => 4-Methyl-2-oxopentanoate. (2R,3S)-3-Isopropylmalate + NAD+ <=> 4-Methyl-2-oxopentanoate + CO2 + NADH + H+ (R10052, EC 1.1.1.85). Catalysed by 3-isopropylmalate dehydrogenase: leuB.
* L-Aspartate <=> Oxaloacetate. L-Aspartate + 2-Oxoglutarate <=> Oxaloacetate + L-Glutamate (R00355, EC 2.6.1.1). Catalysed by aspartate aminotransferase: FZ934_10175, FZ934_24255.
* L-Glutamate => L-Glutamine. ATP + L-Glutamate + Ammonia <=> ADP + Orthophosphate + L-Glutamine (R00253, EC 6.3.1.2). Catalysed by glutamine synthetase: FZ934_00785, FZ934_03265, glnA (FZ934_07465), FZ934_09405, FZ934_25195.
* L-Glutamine => L-Glutamate. 2 L-Glutamate + NADP+ <=> L-Glutamine + 2-Oxoglutarate + NADPH + H+ (R00114, EC 1.4.1.13). Catalysed by glutamate synthase (NADPH) large chain: gltB (FZ934_13460); glutamate synthase (NADPH) small chain: FZ934_13455.
* L-Threonine <=> Glycine. L-Threonine <=> Glycine + Acetaldehyde (R00751, EC 4.1.2.48). Catalysed by threonine aldolase: FZ934_13465.
* Glycine <=> L-Serine. 5,10-Methylenetetrahydrofolate + Glycine + H2O <=> Tetrahydrofolate + L-Serine (R00945, EC 2.1.2.1). Catalysed by glycine hydroxymethyltransferase: FZ934_04130.
* L-Serine => Pyruvate. L-Serine <=> Pyruvate + Ammonia (R00220, EC 4.3.1.17, 4.3.1.19). Catalysed by L-serine dehydratase: FZ934_06380; threonine dehydratase: ilvA, FZ934_13230; L-serine/L-threonine ammonia-lyase: FZ934_15955.
* L-Ornithine => L-Proline. L-Ornithine <=> L-Proline + Ammonia (R00671, EC 4.3.1.12). Catalysed by ornithine cyclodeaminase: FZ934_23230.
* (S)-1-Pyrroline-5-carboxylate => L-Proline. L-Proline + NAD+ <=> (S)-1-Pyrroline-5-carboxylate + NADH + H+ (R01248, EC 1.5.1.2). Catalysed by pyrroline-5-carboxylate reductase: FZ934_10250, FZ934_21890.
* L-Histidinol => L-Histidine. L-Histidinol + 2 NAD+ + H2O <=> L-Histidine + 2 NADH + 2 H+ (R01158, EC 1.1.1.23). Catalysed by histidinol dehydrogenase: hisD.
* L-Leucine <=> 4-Methyl-2-oxopentanoate. L-Leucine + 2-Oxoglutarate <=> 4-Methyl-2-oxopentanoate + L-Glutamate (R01090, EC 2.6.1.42). Catalysed by branched-chain amino acid aminotransferase: FZ934_02635, FZ934_23665.

[Modules complete in this genome]
* Valine/isoleucine biosynthesis, pyruvate => valine / 2-oxobutanoate => isoleucine (M00019)
* Serine biosynthesis, glycerate-3P => serine (M00020)
* Cysteine biosynthesis, serine => cysteine (M00021)
* Shikimate pathway, phosphoenolpyruvate + erythrose-4P => chorismate (M00022)
* Tryptophan biosynthesis, chorismate => tryptophan (M00023)
* Histidine biosynthesis, PRPP => histidine (M00026)
* Ornithine biosynthesis, glutamate => ornithine (M00028)
* Citrate cycle, first carbon oxidation, oxaloacetate => 2-oxoglutarate (M00010)
* Glycolysis, core module involving three-carbon compounds (M00002)
* PRPP biosynthesis, ribose-5P => PRPP (M00005)
* Pentose phosphate pathway, non-oxidative phase, fructose-6P => ribose-5P (M00007)
* Proline biosynthesis, glutamate => proline (M00015)
* Isoleucine biosynthesis, threonine => 2-oxobutanoate => isoleucine (M00570)
* Leucine biosynthesis, 2-oxoisovalerate => 2-oxoisocaproate (M00432)
* Arginine biosynthesis, ornithine => arginine (M00844)
